Lipopolysaccharide biosynthesis in Lachnospira multipara ATCC 19207
Subsystem of AGORA 1.03 Lachnospira multipara ATCC 19207, a genome-scale metabolic model of Lachnospira multipara ATCC 19207. It holds 4 reactions and 4 genes.

- D-Glycero-D-manno-heptose 1,7-bisphosphate + H2O → D-Glycero-D-manno-heptose 1-phosphate + phosphate in the cytosol. D-glycero-D-manno-heptose 1,7-bisphosphate phosphatase, encoded by g.209041.CDS.2450.
- ADP-L-glycero-D-manno-heptose + heptosyl-kdo2-lipidA → ADP + H+ + heptosyl-heptosyl-kdo2-lipidA in the cytosol. heptosyltransferase II (LPS core synthesis) (EC 2), encoded by g.209041.CDS.2106.
- CTP + 3-Deoxy-D-manno-2-octulosonate → CMP-3-deoxy-D-manno-octulosonate + Diphosphate in the cytosol. 3-deoxy-manno-octulosonate cytidylyltransferase (EC 2.7.7.38), encoded by g.209041.CDS.1839.
- dTDP-4-dehydro-6-deoxy-L-mannose(2-) + H+ + NADPH ⇌ dTDP-L-rhamnose + NADP+ in the cytosol. dTDP-4-dehydrorhamnose reductase, reversible, encoded by g.209041.CDS.1604 or g.209041.CDS.1604.